Pathway: Glyoxylate and dicarboxylate metabolism - Bacillus thuringiensis serovar chinensis CT-43
KEGG pathway btc00630
Organism: Bacillus thuringiensis serovar chinensis CT-43 (Prokaryotes > Bacteria > Bacilli > Bacillus)
Genes are placed on KEGG's reference pathway by orthology. The organism may not use every step.
Class: Metabolism > Carbohydrate metabolism

Glyoxylate cycle (module M00012, complete in this genome):
1. Acetyl-CoA + Oxaloacetate <=> Citrate. Citrate + CoA <=> Acetyl-CoA + H2O + Oxaloacetate (R00351, EC 2.3.3.1, 2.3.3.5). Catalysed by citrate synthase: mmgD (CT43_CH2248); 2-methylcitrate synthase: citZ (CT43_CH4614).
2. Citrate <=> cis-Aconitate. Citrate <=> cis-Aconitate + H2O (R01325, EC 4.2.1.3). Catalysed by aconitate hydratase A / 2-methylisocitrate dehydratase: acnA (CT43_CH3562).
3. cis-Aconitate <=> Isocitrate. Isocitrate <=> cis-Aconitate + H2O (R01900, EC 4.2.1.3). Catalysed by aconitate hydratase A / 2-methylisocitrate dehydratase: acnA.
4. Isocitrate => Glyoxylate. Isocitrate <=> Succinate + Glyoxylate (R00479, EC 4.1.3.1). Catalysed by isocitrate/methylisocitrate lyase: aceA (CT43_CH1064).
5. Acetyl-CoA + Glyoxylate <=> (S)-Malate. (S)-Malate + CoA <=> Acetyl-CoA + H2O + Glyoxylate (R00472, EC 2.3.3.9). Catalysed by malate synthase: aceB (CT43_CH1063).
6. (S)-Malate <=> Oxaloacetate. (S)-Malate + NAD+ <=> Oxaloacetate + NADH + H+ (R00342, EC 1.1.1.37). Catalysed by malate dehydrogenase: mdh (CT43_CH4612).

Further reactions:
Acetyl-CoA => Acetoacetyl-CoA. 2 Acetyl-CoA <=> CoA + Acetoacetyl-CoA (R00238, EC 2.3.1.9). Catalysed by acetyl-CoA C-acetyltransferase: CT43_CH3573, CT43_CH4029, CT43_CH5384.
Acetoacetyl-CoA => (R)-3-Hydroxybutanoyl-CoA. (R)-3-Hydroxybutanoyl-CoA + NADP+ <=> Acetoacetyl-CoA + NADPH + H+ (R01977, EC 1.1.1.36). Catalysed by acetoacetyl-CoA reductase: phbB (CT43_CH1247).
(R)-3-Hydroxybutanoyl-CoA => Crotonoyl-CoA. (R)-3-Hydroxybutanoyl-CoA <=> Crotonoyl-CoA + H2O (R03027, EC 4.2.1.55). Catalysed by 3-hydroxybutyryl-CoA dehydratase: CT43_CH1243, CT43_CH3193.
(2S)-Ethylmalonyl-CoA <=> (2R)-Ethylmalonyl-CoA (R09979, EC 5.1.99.1). Catalysed by methylmalonyl-CoA/ethylmalonyl-CoA epimerase: CT43_CH1776.
(S)-Methylmalonyl-CoA => (R)-Methylmalonyl-CoA. (R)-Methylmalonyl-CoA <=> (S)-Methylmalonyl-CoA (R02765, EC 5.1.99.1). Catalysed by methylmalonyl-CoA/ethylmalonyl-CoA epimerase: CT43_CH1776.
2-Phosphoglycolate => Glycolate. 2-Phosphoglycolate + H2O <=> Glycolate + Orthophosphate (R01334, EC 3.1.3.18). Catalysed by phosphoglycolate phosphatase: CT43_CH0299, CT43_CH2139, CT43_CH2152, CT43_CH2860.
Glycolate + Oxygen <=> Glyoxylate + Hydrogen peroxide (R00475, EC 1.1.3.15). Catalysed by glycolate dehydrogenase FAD-linked subunit: glcD (CT43_CH1227); glycolate dehydrogenase iron-sulfur subunit: CT43_CH1226.
Hydrogen peroxide => Oxygen. 2 Hydrogen peroxide <=> Oxygen + 2 H2O (R00009, EC 1.11.1.6). Catalysed by catalase: CT43_CH0816, katB (CT43_CH1091), CT43_CH3006, CT43_CH4802.
Glycine => L-Serine. 5,10-Methylenetetrahydrofolate + Glycine + H2O <=> Tetrahydrofolate + L-Serine (R00945, EC 2.1.2.1). Catalysed by glycine hydroxymethyltransferase: glyA (CT43_CH5356).
Hydroxypyruvate => D-Glycerate. D-Glycerate + NAD+ <=> Hydroxypyruvate + NADH + H+ (R01388, EC 1.1.1.81). Catalysed by glyoxylate/hydroxypyruvate/2-ketogluconate reductase: CT43_CH4906.
Hydroxypyruvate => D-Glycerate. D-Glycerate + NADP+ <=> Hydroxypyruvate + NADPH + H+ (R01392, EC 1.1.1.79, 1.1.1.81). Catalysed by glyoxylate/hydroxypyruvate/2-ketogluconate reductase: CT43_CH4906.
Glycine => Ammonia. Glycine + Tetrahydrofolate + NAD+ <=> 5,10-Methylenetetrahydrofolate + Ammonia + CO2 + NADH + H+ (R01221, EC 1.4.1.27). Catalysed by glycine cleavage system P protein (glycine dehydrogenase) subunit 1: yqhJ (CT43_CH4240); glycine cleavage system P protein (glycine dehydrogenase) subunit 2: yqhK (CT43_CH4239); dihydrolipoyl dehydrogenase: acoL (CT43_CH2763), pdhD (CT43_CH3975), bfmbC (CT43_CH4176); glycine cleavage system T protein (aminomethyltransferase): gcvT (CT43_CH4241); glycine cleavage system H protein: gcvH (CT43_CH5049).
Oxalate => Formate. Oxalate <=> Formate + CO2 (R00522, EC 4.1.1.2). Catalysed by oxalate decarboxylase: CT43_CH0973.
Formate <=> CO2. Formate + NAD+ <=> H+ + CO2 + NADH (R00519, EC 1.17.1.9). Catalysed by formate dehydrogenase major subunit: CT43_CH0512, CT43_CH3517.
Glycolate <=> Glyoxylate. Glycolate + NADP+ <=> Glyoxylate + NADPH + H+ (R00465, EC 1.1.1.79). Catalysed by glyoxylate/hydroxypyruvate/2-ketogluconate reductase: CT43_CH4906.
Glycolate => Glyoxylate. Glycolate + Acceptor <=> Glyoxylate + Reduced acceptor (R00476, EC 1.1.99.14). Catalysed by glycolate dehydrogenase FAD-linked subunit: glcD; glycolate dehydrogenase iron-sulfur subunit: CT43_CH1226.
L-Glutamate => L-Glutamine. ATP + L-Glutamate + Ammonia <=> ADP + Orthophosphate + L-Glutamine (R00253, EC 6.3.1.2). Catalysed by glutamine synthetase: glnA (CT43_CH3641).
D-Glycerate => 2-Phospho-D-glycerate. D-Glycerate + ATP <=> 2-Phospho-D-glycerate + ADP (R08572, EC 2.7.1.165). Catalysed by glycerate 2-kinase: CT43_CH0150.
Acetate => Acetyl-CoA. ATP + Acetate + CoA <=> AMP + Diphosphate + Acetyl-CoA (R00235, EC 6.2.1.1). Catalysed by acetyl-CoA synthetase: CT43_CH2473, CT43_CH4667, acsA (CT43_CH4685).
N-Formylderivatives => Formate. Formamide + H2O <=> Formate + Ammonia (R00524, EC 3.5.1.49). Catalysed by formamidase: amiF (CT43_CH3942).
N-Formylderivatives => Formate. L-Formylkynurenine + H2O <=> Formate + L-Kynurenine (R01959, EC 3.5.1.9). Catalysed by arylformamidase: kynB (CT43_CH2746).

Modules complete in this genome:
Glyoxylate cycle (M00012)
Glycine cleavage system (M00621)
